Bile acid synthesis in Staphylococcus lugdunensis M23590
Subsystem of AGORA2 Staphylococcus lugdunensis M23590, a genome-scale metabolic model of Staphylococcus lugdunensis M23590, version 2.01. It holds 3 reactions and 5 genes.

1. Propanoyl Coenzyme A C-Acyltransferase cytosolic (HMR_1710c)
   3a,7a-Dihydroxy-5b-24-oxocholestanoyl-CoA + CoA → chenodeoxycholoyl coenzyme a + Propanoyl-CoA  (cytosol)
   Genes: HMPREF0790_RS04865

2. 24-Hydroxycholesterol 7Alpha-Hydroxylase (HMR_1737), EC 1.14.13.99
   H+ + NADPH + O2 + (24S)-24-hydroxycholesterol → H2O + NADP+ + (24S)-7alpha,24-dihydroxycholesterol  (cytosol)
   Genes: HMPREF0790_RS08520

3. Alcohol Dehydrogenase Bile Acid Biosynthesis (r0739)
   NAD+ + 5beta-cholestane-3alpha,7alpha,26-triol ⇌ H+ + NADH + 3alpha,7alpha-dihydroxy-5beta-cholestan-26-al  (cytosol)
   Genes: HMPREF0790_RS05665 or WP_002460001.1 or WP_002460465.1